One subsystem of Path2Models BMID000000142646, a genome-scale metabolic model of Rivularia sp. PCC 7116: 15 reactions and 15 genes.
The model assigns no subsystems; reactions are grouped by the KEGG pathway of their KEGG reaction, so a group may be only a fragment of its pathway. Arrows are two-way because the pipeline did not curate directions.

1. Biotinyl-5'-AMP:apo-[carboxylase] ligase (AMP-forming), EC 6.3.4.10, 6.3.4.11, 6.3.4.15, 6.3.4.9
   H(+) + AMP + Holo-[carboxylase] <-> biotinyl-5'-AMP + Apo-[carboxylase]  (intracellular)
   Genes: Riv7116_1153

2. biotin:CoA ligase (AMP-forming), EC 6.2.1.11, 6.3.4.10, 6.3.4.11, 6.3.4.15, 6.3.4.9
   H(+) + ATP + biotin <-> diphosphate(3-) + biotinyl-5'-AMP  (intracellular)
   Genes: Riv7116_1153

3. dethiobiotin:sulfur sulfurtransferase, EC 2.8.1.6
   2 H(+) + dethiobiotin(1-) + 2 S-adenosyl-L-methionine + 2 e(-) + a sulfur acceptor <-> biotin + 2 5'-deoxyadenosine + 2 L-methionine zwitterion  (intracellular)
   Genes: Riv7116_2154

4. 7,8-Diaminononanoate:carbon-dioxide cyclo-ligase, EC 6.3.3.3
   3 H(+) + dethiobiotin(1-) + ADP + phosphate <-> 7,8-diaminononanoate cation + CO(2) + ATP  (intracellular)
   Genes: Riv7116_6555

5. 6-Carboxyhexanoyl-CoA:L-alanine C-carboxyhexanoyltransferase (decarboxylating), EC 2.3.1.47
   H(+) + L-alanine zwitterion + pimeloyl-CoA(5-) <-> 8-amino-7-oxononanoic acid zwitterion + CoA + CO(2)  (intracellular)
   Genes: Riv7116_2073 or Riv7116_6089

6. S-Adenosyl-L-methionine:8-amino-7-oxononanoate aminotransferase, EC 2.6.1.62
   8-amino-7-oxononanoic acid zwitterion + S-adenosyl-L-methionine <-> 7,8-diaminononanoate cation + S-adenosyl-4-methylthio-2-oxobutanoate  (intracellular)
   Genes: Riv7116_6366

7. RXN-11484.c, EC 2.3.1.47
   8-amino-7-oxononanoic acid zwitterion + CO(2) + holo-[acyl-carrier protein] <-> Pimelyl-[acyl-carrier protein] + L-alanine zwitterion  (intracellular)
   Genes: Riv7116_2073 or Riv7116_6089

8. glutaryl-[acp]-methyl-ester:malonyl-[acyl-carrier protein] C-acyltransferase (decarboxylating), EC 2.3.1.179, 2.3.1.41
   CO(2) + holo-[acyl-carrier protein] + 3-Ketopimeloyl-[acp] methyl ester <-> carboxyacetyl-[acyl-carrier protein] + Glutaryl-[acp] methyl ester  (intracellular)
   Genes: Riv7116_2510 or Riv7116_3624

9. glutaryl-[acp]-methyl-ester:NADP+ oxidoreductase, EC 1.3.1.10
   H(+) + NADPH + Enoylglutaryl-[acp] methyl ester <-> NADP(+) + Glutaryl-[acp] methyl ester  (intracellular)
   Genes: Riv7116_2495

10. 3-hydroxyglutaryl-[acp]-methyl-ester:NADP+ oxidoreductase, EC 1.1.1.100
   H(+) + NADPH + 3-Ketoglutaryl-[acp] methyl ester <-> NADP(+) + 3-Hydroxyglutaryl-[acp] methyl ester  (intracellular)
   Genes: Riv7116_1874 or Riv7116_2084 or Riv7116_3475 or Riv7116_4905 or Riv7116_5337

11. 3-hydroxyglutaryl-[acp]-methyl-ester hydro-lyase, EC 4.2.1.59
   H2O + Enoylglutaryl-[acp] methyl ester <-> 3-Hydroxyglutaryl-[acp] methyl ester  (intracellular)
   Genes: Riv7116_2616

12. 3-hydroxypimeloyl-[acp]-methyl-ester:NADP+ oxidoreductase, EC 1.1.1.100
   H(+) + NADPH + 3-Ketopimeloyl-[acp] methyl ester <-> NADP(+) + 3-Hydroxypimeloyl-[acp] methyl ester  (intracellular)
   Genes: Riv7116_1874 or Riv7116_2084 or Riv7116_3475 or Riv7116_4905 or Riv7116_5337

13. 3-hydroxypimeloyl-[acp]-methyl-ester hydro-lyase, EC 4.2.1.59
   H2O + Enoylpimeloyl-[acp] methyl ester <-> 3-Hydroxypimeloyl-[acp] methyl ester  (intracellular)
   Genes: Riv7116_2616

14. pimelyl-[acyl-carrier protein]-methyl-ester:NADP+ oxidoreductase, EC 1.3.1.10
   H(+) + NADPH + Enoylpimeloyl-[acp] methyl ester <-> Pimelyl-[acyl-carrier protein] methyl ester + NADP(+)  (intracellular)
   Genes: Riv7116_2495

15. malonyl-[acyl-carrier protein]-methyl-ester:malonyl-[acyl-carrier protein] C-acyltransferase, EC 2.3.1.179, 2.3.1.41
   CO(2) + holo-[acyl-carrier protein] + 3-Ketoglutaryl-[acp] methyl ester <-> carboxyacetyl-[acyl-carrier protein] + Malonyl-[acp] methyl ester  (intracellular)
   Genes: Riv7116_2510 or Riv7116_3624

Subsystem: Biotin metabolism